One subsystem of Mus musculus (alejandrocs98/masters-thesis), a genome-scale metabolic model of Mus musculus: 452 reactions and 54 genes (part 1 of 3).

1. 5-glutamyl-10FTHF transport, mitochondrial
   10-Formyltetrahydrofolate-[Glu](5) [mitochondrion] → 10-Formyltetrahydrofolate-[Glu](5) [cytoplasm]

2. 6-glutamyl-10FTHF transport, mitochondrial
   10-Formyltetrahydrofolate-[Glu](6) [mitochondrion] → 10-Formyltetrahydrofolate-[Glu](6) [cytoplasm]

3. 7-glutamyl-10FTHF transport, mitochondrial
   10-Formyltetrahydrofolate-[Glu](7) [mitochondrion] → 10-Formyltetrahydrofolate-[Glu](7) [cytoplasm]

4. 10-Formyltetrahydrofolate mitochondrial transport via diffusion
   10-Formyltetrahydrofolate [cytoplasm] ⇌ 10-Formyltetrahydrofolate [mitochondrion]

5. 11-deoxycortisol intracellular transport
   11-Deoxycortisol [cytoplasm] ⇌ 11-Deoxycortisol [mitochondrion]

6. 11-deoxycorticosterone intracellular transport
   11-Deoxycorticosterone [cytoplasm] ⇌ 11-Deoxycorticosterone [mitochondrion]

7. 24,25-Dihydroxyvitamin D2 transport from mitochondria
   24R,25-Dihyoxyvitamin D2 [mitochondrion] → 24R,25-Dihyoxyvitamin D2 [cytoplasm]

8. 24,25-Dihydroxyvitamin D3 transport from mitochondria
   (24R)-24,25-Dihydroxycalciol [mitochondrion] → (24R)-24,25-Dihydroxycalciol [cytoplasm]

9. 25-hydroxyvitamin D2 transport in mitochondria
   25-Hydroxyvitamin D2 [cytoplasm] → 25-Hydroxyvitamin D2 [mitochondrion]

10. 25-hydroxyvitamin D3 transport in mitochondria
   Calcidiol [cytoplasm] → Calcidiol [mitochondrion]

11. 3-amino-isobutyrate transport, mitochondrial
   (S)-3-Aminoisobutyric Acid [mitochondrion] → (S)-3-Aminoisobutyric Acid [cytoplasm]
   Genes: Abat

12. 3-methyl-2-oxobutanoate mitochondrial transport via proton symport
   3-Methyl-2-Oxobutanoate [cytoplasm] + H+ [cytoplasm] → 3-Methyl-2-Oxobutanoate [mitochondrion] + H+ [mitochondrion]

13. 3-Methyl-2-oxopentanoate mitochondrial transport via proton symport
   3-Methyl-2-Oxopentanoate [cytoplasm] + H+ [cytoplasm] → 3-Methyl-2-Oxopentanoate [mitochondrion] + H+ [mitochondrion]

14. 4 aminobutanoate mitochondrial transport via diffusion
   4-Aminobutanoate [cytoplasm] ⇌ 4-Aminobutanoate [mitochondrion]

15. 4-methyl-2-oxopentanoate mitochondrial transport  via proton symport
   4-Methyl-2-Oxopentanoate [cytoplasm] + H+ [cytoplasm] → 4-Methyl-2-Oxopentanoate [mitochondrion] + H+ [mitochondrion]

16. 4-methylpentanal transport (mitochondria)
   4-Methylpentanal [cytoplasm] ⇌ 4-Methylpentanal [mitochondrion]

17. 5-glutamyl-THF transport,m mitochondrial
   Pentaglutamyl Folate (Thf) [mitochondrion] → Pentaglutamyl Folate (Thf) [cytoplasm]

18. 6-glutamyl-DHF transport,m mitochondrial
   Hexaglutamyl Folate (Dhf) [mitochondrion] → Hexaglutamyl Folate (Dhf) [cytoplasm]

19. 6-glutamyl-THF transport,m mitochondrial
   Hexaglutamyl Folate (Thf) [mitochondrion] → Hexaglutamyl Folate (Thf) [cytoplasm]

20. 7-glutamyl-DHF transport,m mitochondrial
   Heptaglutamyl Folate (Dhf) [mitochondrion] → Heptaglutamyl Folate (Dhf) [cytoplasm]

21. 7-glutamyl-THF transport,m mitochondrial
   Heptaglutamyl Folate (Thf) [mitochondrion] → Heptaglutamyl Folate (Thf) [cytoplasm]

22. Aminoacetone transport (mitochondrial)
   Ammonioacetone [mitochondrion] → Ammonioacetone [cytoplasm]

23. Acetoacetate mitochondrial transport via H+ symport
   Acetoacetate [cytoplasm] + H+ [cytoplasm] ⇌ Acetoacetate [mitochondrion] + H+ [mitochondrion]
   Genes: Slc16a1

24. Acetaldehyde mitochondrial diffusion
   Acetaldehyde [mitochondrion] ⇌ Acetaldehyde [cytoplasm]

25. Acetone mitochondrial transport via proton symport
   Acetone [cytoplasm] + H+ [cytoplasm] ⇌ Acetone [mitochondrion] + H+ [mitochondrion]
   Genes: Slc16a1

26. Free Diffusion
   Acetone [mitochondrion] → Acetone [extracellular]

27. O acetylcarnintine transport into mitochondria via diffusion
   O-Acetylcarnitine [cytoplasm] ⇌ O-Acetylcarnitine [mitochondrion]
   Genes: Slc25a20

28. Carnithine acetylcarnithine carrier  mitochondrial
   O-Acetylcarnitine [cytoplasm] + L-Carnitine [mitochondrion] ⇌ O-Acetylcarnitine [mitochondrion] + L-Carnitine [cytoplasm]
   Genes: Slc25a20

29. L carnitine transport out of mitochondria via diffusion
   L-Carnitine [mitochondrion] ⇌ L-Carnitine [cytoplasm]
   Genes: Slc25a20

30. (9Z)-hexadecenoyl-l-carnitine:carnitine antiport (Cytosol to mitochondira)
   L-Carnitine [mitochondrion] + Palmitoleoyl-Carnitine [cytoplasm] ⇌ L-Carnitine [cytoplasm] + Palmitoleoyl-Carnitine [mitochondrion]

31. Facilitated Diffusion
   Malonyl-Carnitin [mitochondrion] + L-Carnitine [cytoplasm] ⇌ Malonyl-Carnitin [cytoplasm] + L-Carnitine [mitochondrion]

32. Mitochondrial Carrier (Mc) Tcdb:2.A.29.8.3
   Octanoyl Carnitine [cytoplasm] + L-Carnitine [mitochondrion] ⇌ Octanoyl Carnitine [mitochondrion] + L-Carnitine [cytoplasm]
   Genes: Slc25a20

33. Facilitated diffusion
   C20:4 Carnitine [peroxisome] + L-Carnitine [cytoplasm] → C20:4 Carnitine [cytoplasm] + L-Carnitine [peroxisome]

34. HMR 2757
   C20:4 Carnitine [mitochondrion] + L-Carnitine [cytoplasm] ⇌ C20:4 Carnitine [cytoplasm] + L-Carnitine [mitochondrion]
   Genes: Slc22a19 or Slc22a30 or Slc22a26 or Slc22a28 or Slc22a27 or Slc22a29 or Slc22a1 or Slc25a20 or Slc25a29 or Slc22a4

35. Hexadecanoyl-l-carnitine:carnitine antiport (Cytosol to mitochondira)
   L-Carnitine [mitochondrion] + L-Palmitoylcarnitine [cytoplasm] ⇌ L-Carnitine [cytoplasm] + L-Palmitoylcarnitine [mitochondrion]
   Genes: Slc25a20

36. (9Z)-octadecenoyl-l-carnitine:carnitine antiport (Cytosol to mitochondira)
   L-Carnitine [mitochondrion] + L-Oleoylcarnitine [cytoplasm] ⇌ L-Carnitine [cytoplasm] + L-Oleoylcarnitine [mitochondrion]
   Genes: Slc25a20

37. Mitochondrial Carrier (Mc) Tcdb:2.A.29.8.3
   L-Carnitine [mitochondrion] + O-Propanoylcarnitine [cytoplasm] ⇌ L-Carnitine [cytoplasm] + O-Propanoylcarnitine [mitochondrion]
   Genes: Slc25a20

38. Mitochondrial Carrier (Mc) Tcdb:2.A.29.8.3
   Butyryl Carnitine [cytoplasm] + L-Carnitine [mitochondrion] ⇌ Butyryl Carnitine [mitochondrion] + L-Carnitine [cytoplasm]
   Genes: Slc25a20

39. Transport of bytyrylcarnitine into mitochondrial matrix
   Butyryl Carnitine [cytoplasm] ⇌ Butyryl Carnitine [mitochondrion]
   Genes: Slc25a20

40. Transport of Hexadecenoate (N-C16:1) via Carnitine Antiport, Mitochondrial
   L-Carnitine [mitochondrion] + Hexadecenoate (N-C16:1) [cytoplasm] ⇌ L-Carnitine [cytoplasm] + Hexadecenoate (N-C16:1) [mitochondrion]

41. HMR 2603
   Dodecanoylcarnitine [mitochondrion] + L-Carnitine [cytoplasm] ⇌ Dodecanoylcarnitine [cytoplasm] + L-Carnitine [mitochondrion]
   Genes: Slc22a19 or Slc22a30 or Slc22a26 or Slc22a28 or Slc22a27 or Slc22a29 or Slc22a1 or Slc25a20 or Slc25a29 or Slc22a4

42. Carnitine O-Acetyltransferase
   Dodecanoylcarnitine + CoA ⇌ L-Carnitine + Lauroyl Coenzyme A  (mitochondrion)
   Genes: Crat or Cpt2

43. HMR 2609
   Tetradecanoylcarnitine [mitochondrion] + L-Carnitine [cytoplasm] ⇌ Tetradecanoylcarnitine [cytoplasm] + L-Carnitine [mitochondrion]
   Genes: Slc22a19 or Slc22a30 or Slc22a26 or Slc22a28 or Slc22a27 or Slc22a29 or Slc22a1 or Slc25a20 or Slc25a29 or Slc22a4

44. Carnitine O-Acetyltransferase
   Tetradecanoylcarnitine + CoA ⇌ L-Carnitine + Myristoyl Coenzyme A  (mitochondrion)
   Genes: Crat or Cpt2

45. Tetradecanoyl-l-carnitine:carnitine antiport (Cytosol to mitochondira)
   L-Carnitine [mitochondrion] + Tetradecenoylcarnitine(5) [cytoplasm] ⇌ L-Carnitine [cytoplasm] + Tetradecenoylcarnitine(5) [mitochondrion]
   Genes: Slc22a19 or Slc22a30 or Slc22a26 or Slc22a28 or Slc22a27 or Slc22a29 or Slc22a1 or Slc25a20 or Slc25a29 or Slc22a4

46. HMR 2621
   Tetradecenoylcarnitine(9) [mitochondrion] + L-Carnitine [cytoplasm] ⇌ Tetradecenoylcarnitine(9) [cytoplasm] + L-Carnitine [mitochondrion]
   Genes: Slc22a19 or Slc22a30 or Slc22a26 or Slc22a28 or Slc22a27 or Slc22a29 or Slc22a1 or Slc25a20 or Slc25a29 or Slc22a4

47. Carnitine O-Acetyltransferase
   9E-Tetradecenoyl Coenzyme A + L-Carnitine + 2 H+ ⇌ CoA + Tetradecenoylcarnitine(5)  (mitochondrion)
   Genes: Crat or Cpt2

48. Carnitine O-Acetyltransferase
   5Z-Tetradecenoyl Coenzyme A + L-Carnitine ⇌ Tetradecenoylcarnitine(9) + CoA  (mitochondrion)
   Genes: Crat or Cpt2

49. HMR 2624
   L-Carnitine [cytoplasm] + Pentadecanoylcarnitine [mitochondrion] ⇌ L-Carnitine [mitochondrion] + Pentadecanoylcarnitine [cytoplasm]
   Genes: Slc22a19 or Slc22a30 or Slc22a26 or Slc22a28 or Slc22a27 or Slc22a29 or Slc22a1 or Slc25a20 or Slc25a29 or Slc22a4

50. HMR 2634
   L-Carnitine [cytoplasm] + Trans-Hexadec-2-Enoyl Carnitine [mitochondrion] ⇌ L-Carnitine [mitochondrion] + Trans-Hexadec-2-Enoyl Carnitine [cytoplasm]
   Genes: Slc22a19 or Slc22a30 or Slc22a26 or Slc22a28 or Slc22a27 or Slc22a29 or Slc22a1 or Slc25a20 or Slc25a29 or Slc22a4

51. Carnitine O-Acetyltransferase
   7Z-Hexadecenoyl Coenzyme A + L-Carnitine ⇌ CoA + Trans-Hexadec-2-Enoyl Carnitine  (mitochondrion)
   Genes: Crat or Cpt2

52. HMR 2644
   L-Carnitine [cytoplasm] + Heptadecanoylcarnitine [mitochondrion] ⇌ L-Carnitine [mitochondrion] + Heptadecanoylcarnitine [cytoplasm]
   Genes: Slc22a19 or Slc22a30 or Slc22a26 or Slc22a28 or Slc22a27 or Slc22a29 or Slc22a1 or Slc25a20 or Slc25a29 or Slc22a4

53. HMR 2649
   Heptadecenoylcarnitine(7) [mitochondrion] + L-Carnitine [cytoplasm] ⇌ Heptadecenoylcarnitine(7) [cytoplasm] + L-Carnitine [mitochondrion]
   Genes: Slc22a19 or Slc22a30 or Slc22a26 or Slc22a28 or Slc22a27 or Slc22a29 or Slc22a1 or Slc25a20 or Slc25a29 or Slc22a4

54. Carnitine O-Acetyltransferase
   10Z-Heptadecenoyl Coenzyme A + L-Carnitine ⇌ Heptadecenoylcarnitine(7) + CoA  (mitochondrion)
   Genes: Crat or Cpt2

55. HMR 2652
   Heptadecenoylcarnitine(8) [mitochondrion] + L-Carnitine [cytoplasm] ⇌ Heptadecenoylcarnitine(8) [cytoplasm] + L-Carnitine [mitochondrion]
   Genes: Slc22a19 or Slc22a30 or Slc22a26 or Slc22a28 or Slc22a27 or Slc22a29 or Slc22a1 or Slc25a20 or Slc25a29 or Slc22a4

56. Carnitine O-Acetyltransferase
   9Z-Heptadecenoyl Coenzyme A + L-Carnitine ⇌ Heptadecenoylcarnitine(8) + CoA  (mitochondrion)
   Genes: Crat or Cpt2

57. Octadecanoyl-l-carnitine:carnitine antiport (Cytosol to mitochondira)
   L-Carnitine [mitochondrion] + O-Octadecanoyl-R-Carnitine [cytoplasm] ⇌ L-Carnitine [cytoplasm] + O-Octadecanoyl-R-Carnitine [mitochondrion]
   Genes: Slc22a19 or Slc22a30 or Slc22a26 or Slc22a28 or Slc22a27 or Slc22a29 or Slc22a1 or Slc25a20 or Slc25a29 or Slc22a4

58. HMR 2661
   L-Carnitine [cytoplasm] + Octadecenoylcarnitine(7) [mitochondrion] ⇌ L-Carnitine [mitochondrion] + Octadecenoylcarnitine(7) [cytoplasm]
   Genes: Slc22a19 or Slc22a30 or Slc22a26 or Slc22a28 or Slc22a27 or Slc22a29 or Slc22a1 or Slc25a20 or Slc25a29 or Slc22a4

59. Carnitine O-Acetyltransferase
   13Z-Octadecenoyl Coenzyme A + L-Carnitine ⇌ CoA + L-Oleoylcarnitine  (mitochondrion)
   Genes: Crat or Cpt2

60. Carnitine transferase
   CoA + Octadecenoylcarnitine(7) ⇌ L-Carnitine + 11Z-Octadecenoyl Coenzyme A  (mitochondrion)
   Genes: Crat or Cpt2

61. HMR 2667
   L-Carnitine [mitochondrion] + Elaidic carnitine [cytoplasm] ⇌ L-Carnitine [cytoplasm] + Elaidic carnitine [mitochondrion]
   Genes: Slc22a19 or Slc22a30 or Slc22a26 or Slc22a28 or Slc22a27 or Slc22a29 or Slc22a1 or Slc25a20 or Slc25a29 or Slc22a4

62. HMR 2670
   Octadecenoylcarnitine(11) [mitochondrion] + L-Carnitine [cytoplasm] ⇌ Octadecenoylcarnitine(11) [cytoplasm] + L-Carnitine [mitochondrion]
   Genes: Slc22a19 or Slc22a30 or Slc22a26 or Slc22a28 or Slc22a27 or Slc22a29 or Slc22a1 or Slc25a20 or Slc25a29 or Slc22a4

63. Carnitine O-Acetyltransferase
   9E-Octadecenoic Acid + L-Carnitine ⇌ CoA + Elaidic carnitine  (mitochondrion)
   Genes: Crat or Cpt2

64. Carnitine O-Acetyltransferase
   7Z-Octadecenoyl Coenzyme A + L-Carnitine ⇌ Octadecenoylcarnitine(11) + CoA  (mitochondrion)
   Genes: Crat or Cpt2

65. HMR 2673
   L-Carnitine [mitochondrion] + 6Z,9Z-Octadecadienoylcarnitine [cytoplasm] ⇌ L-Carnitine [cytoplasm] + 6Z,9Z-Octadecadienoylcarnitine [mitochondrion]
   Genes: Slc22a19 or Slc22a30 or Slc22a26 or Slc22a28 or Slc22a27 or Slc22a29 or Slc22a1 or Slc25a20 or Slc25a29 or Slc22a4

66. HMR 2676
   Nonadecanoylcarnitine [mitochondrion] + L-Carnitine [cytoplasm] ⇌ Nonadecanoylcarnitine [cytoplasm] + L-Carnitine [mitochondrion]
   Genes: Slc22a19 or Slc22a30 or Slc22a26 or Slc22a28 or Slc22a27 or Slc22a29 or Slc22a1 or Slc25a20 or Slc25a29 or Slc22a4

67. Carnitine O-Acetyltransferase
   Nonadecanoylcarnitine + CoA ⇌ Nonadecanoyl Coenzyme A + L-Carnitine  (mitochondrion)
   Genes: Crat or Cpt2

68. HMR 2679
   Eicosanoylcarnitine [mitochondrion] + L-Carnitine [cytoplasm] ⇌ Eicosanoylcarnitine [cytoplasm] + L-Carnitine [mitochondrion]
   Genes: Slc22a19 or Slc22a30 or Slc22a26 or Slc22a28 or Slc22a27 or Slc22a29 or Slc22a1 or Slc25a20 or Slc25a29 or Slc22a4

69. HMR 2682
   Eicosenoylcarnitine(7) [mitochondrion] + L-Carnitine [cytoplasm] ⇌ Eicosenoylcarnitine(7) [cytoplasm] + L-Carnitine [mitochondrion]
   Genes: Slc22a19 or Slc22a30 or Slc22a26 or Slc22a28 or Slc22a27 or Slc22a29 or Slc22a1 or Slc25a20 or Slc25a29 or Slc22a4

70. Carnitine O-Acetyltransferase
   13Z-Eicosenoyl Coenzyme A + L-Carnitine ⇌ Eicosenoylcarnitine(7) + CoA  (mitochondrion)
   Genes: Crat or Cpt2

71. HMR 2685
   Eicosenoylcarnitine(9) [mitochondrion] + L-Carnitine [cytoplasm] ⇌ Eicosenoylcarnitine(9) [cytoplasm] + L-Carnitine [mitochondrion]
   Genes: Slc22a19 or Slc22a30 or Slc22a26 or Slc22a28 or Slc22a27 or Slc22a29 or Slc22a1 or Slc25a20 or Slc25a29 or Slc22a4

72. Carnitine O-Acetyltransferase
   11Z-Eicosenoyl Coenzyme A + L-Carnitine ⇌ Eicosenoylcarnitine(9) + CoA  (mitochondrion)
   Genes: Crat or Cpt2

73. HMR 2688
   Eicosenoylcarnitine(11) [mitochondrion] + L-Carnitine [cytoplasm] ⇌ Eicosenoylcarnitine(11) [cytoplasm] + L-Carnitine [mitochondrion]
   Genes: Slc22a19 or Slc22a30 or Slc22a26 or Slc22a28 or Slc22a27 or Slc22a29 or Slc22a1 or Slc25a20 or Slc25a29 or Slc22a4

74. Carnitine O-Acetyltransferase
   9Z-Eicosenoyl Coenzyme A + L-Carnitine ⇌ Eicosenoylcarnitine(11) + CoA  (mitochondrion)
   Genes: Crat or Cpt2

75. HMR 2691
   8Z,11Z-Eicosadienoylcarnitine [cytoplasm] + L-Carnitine [mitochondrion] ⇌ 8Z,11Z-Eicosadienoylcarnitine [mitochondrion] + L-Carnitine [cytoplasm]
   Genes: Slc22a19 or Slc22a30 or Slc22a26 or Slc22a28 or Slc22a27 or Slc22a29 or Slc22a1 or Slc25a20 or Slc25a29 or Slc22a4

76. Carnitine O-Acetyltransferase
   8Z,11Z-Eicosadienoyl Coenzyme A + L-Carnitine ⇌ 8Z,11Z-Eicosadienoylcarnitine + CoA  (mitochondrion)
   Genes: Crat or Cpt2

77. HMR 2695
   5Z,8Z,11Z-Eicosatrienoylcarnitine [cytoplasm] + L-Carnitine [mitochondrion] ⇌ 5Z,8Z,11Z-Eicosatrienoylcarnitine [mitochondrion] + L-Carnitine [cytoplasm]
   Genes: Slc22a19 or Slc22a30 or Slc22a26 or Slc22a28 or Slc22a27 or Slc22a29 or Slc22a1 or Slc25a20 or Slc25a29 or Slc22a4

78. Carnitine O-Acetyltransferase
   5Z,8Z,11Z-Eicosatrienoyl Coenzyme A + L-Carnitine ⇌ 5Z,8Z,11Z-Eicosatrienoylcarnitine + CoA  (mitochondrion)
   Genes: Crat or Cpt2

79. HMR 2700
   Heneicosanoylcarnitine [mitochondrion] + L-Carnitine [cytoplasm] ⇌ Heneicosanoylcarnitine [cytoplasm] + L-Carnitine [mitochondrion]
   Genes: Slc22a19 or Slc22a30 or Slc22a26 or Slc22a28 or Slc22a27 or Slc22a29 or Slc22a1 or Slc25a20 or Slc25a29 or Slc22a4

80. Carnitine O-Acetyltransferase
   Heneicosanoylcarnitine + CoA ⇌ Heneicosanoyl Coenzyme A + L-Carnitine  (mitochondrion)
   Genes: Crat or Cpt2

81. HMR 2703
   Docosanoylcarnitine [mitochondrion] + L-Carnitine [cytoplasm] ⇌ Docosanoylcarnitine [cytoplasm] + L-Carnitine [mitochondrion]
   Genes: Slc22a19 or Slc22a30 or Slc22a26 or Slc22a28 or Slc22a27 or Slc22a29 or Slc22a1 or Slc25a20 or Slc25a29 or Slc22a4

82. Carnitine O-Acetyltransferase
   Docosanoylcarnitine + CoA ⇌ L-Carnitine + Docosanoyl Coenzyme A  (mitochondrion)
   Genes: Crat or Cpt2

83. HMR 2706
   Docosenoylcarnitine [mitochondrion] + L-Carnitine [cytoplasm] ⇌ Docosenoylcarnitine [cytoplasm] + L-Carnitine [mitochondrion]
   Genes: Slc22a19 or Slc22a30 or Slc22a26 or Slc22a28 or Slc22a27 or Slc22a29 or Slc22a1 or Slc25a20 or Slc25a29 or Slc22a4

84. Carnitine O-Acetyltransferase
   Docosenoyl Coenzyme A + L-Carnitine ⇌ Docosenoylcarnitine + CoA  (mitochondrion)
   Genes: Crat or Cpt2

85. HMR 2709
   Docosenoylcarnitine(11) [mitochondrion] + L-Carnitine [cytoplasm] ⇌ Docosenoylcarnitine(11) [cytoplasm] + L-Carnitine [mitochondrion]
   Genes: Slc22a19 or Slc22a30 or Slc22a26 or Slc22a28 or Slc22a27 or Slc22a29 or Slc22a1 or Slc25a20 or Slc25a29 or Slc22a4

86. Carnitine O-Acetyltransferase
   11Z-Docosenoyl Coenzyme A + L-Carnitine ⇌ Docosenoylcarnitine(11) + CoA  (mitochondrion)
   Genes: Crat or Cpt2

87. HMR 2712
   Octadecatrienoylcarnitine [mitochondrion] + L-Carnitine [cytoplasm] ⇌ Octadecatrienoylcarnitine [cytoplasm] + L-Carnitine [mitochondrion]
   Genes: Slc22a19 or Slc22a30 or Slc22a26 or Slc22a28 or Slc22a27 or Slc22a29 or Slc22a1 or Slc25a20 or Slc25a29 or Slc22a4

88. Carnitine O-Acetyltransferase
   Octadecatrienoylcarnitine + CoA ⇌ L-Carnitine + Alpha-Linolenoyl Coenzyme A  (mitochondrion)
   Genes: Crat or Cpt2

89. HMR 2715
   L-Carnitine [mitochondrion] + 6Z,9Z,12Z,15Z-Octadecatetraenoylcarnitine [cytoplasm] ⇌ L-Carnitine [cytoplasm] + 6Z,9Z,12Z,15Z-Octadecatetraenoylcarnitine [mitochondrion]
   Genes: Slc22a19 or Slc22a30 or Slc22a26 or Slc22a28 or Slc22a27 or Slc22a29 or Slc22a1 or Slc25a20 or Slc25a29 or Slc22a4

90. HMR 2718
   L-Carnitine [mitochondrion] + 8Z,11Z,14Z,17Z-Eicosatetraenoylcarnitine [cytoplasm] ⇌ L-Carnitine [cytoplasm] + 8Z,11Z,14Z,17Z-Eicosatetraenoylcarnitine [mitochondrion]
   Genes: Slc22a19 or Slc22a30 or Slc22a26 or Slc22a28 or Slc22a27 or Slc22a29 or Slc22a1 or Slc25a20 or Slc25a29 or Slc22a4

91. HMR 2722
   L-Carnitine [mitochondrion] + 5Z,8Z,11Z,14Z,17Z-Eicosapentaenoylcarnitine [cytoplasm] ⇌ L-Carnitine [cytoplasm] + 5Z,8Z,11Z,14Z,17Z-Eicosapentaenoylcarnitine [mitochondrion]
   Genes: Slc22a19 or Slc22a30 or Slc22a26 or Slc22a28 or Slc22a27 or Slc22a29 or Slc22a1 or Slc25a20 or Slc25a29 or Slc22a4

92. HMR 2727
   7Z,10Z,13Z,16Z,19Z-Docosapentaenoylcarnitine [cytoplasm] + L-Carnitine [mitochondrion] ⇌ 7Z,10Z,13Z,16Z,19Z-Docosapentaenoylcarnitine [mitochondrion] + L-Carnitine [cytoplasm]
   Genes: Slc22a19 or Slc22a30 or Slc22a26 or Slc22a28 or Slc22a27 or Slc22a29 or Slc22a1 or Slc25a20 or Slc25a29 or Slc22a4

93. HMR 2731
   Docosahexaenoylcarnitine [mitochondrion] + L-Carnitine [cytoplasm] ⇌ Docosahexaenoylcarnitine [cytoplasm] + L-Carnitine [mitochondrion]
   Genes: Slc22a19 or Slc22a30 or Slc22a26 or Slc22a28 or Slc22a27 or Slc22a29 or Slc22a1 or Slc25a20 or Slc25a29 or Slc22a4

94. HMR 2734
   11Z,14Z,17Z-Eicosatrienoylcarnitine [cytoplasm] + L-Carnitine [mitochondrion] ⇌ 11Z,14Z,17Z-Eicosatrienoylcarnitine [mitochondrion] + L-Carnitine [cytoplasm]
   Genes: Slc22a19 or Slc22a30 or Slc22a26 or Slc22a28 or Slc22a27 or Slc22a29 or Slc22a1 or Slc25a20 or Slc25a29 or Slc22a4

95. Carnitine O-Acetyltransferase
   11Z,14Z,17Z-Eicosatrienoyl Coenzyme A + L-Carnitine ⇌ 11Z,14Z,17Z-Eicosatrienoylcarnitine + CoA  (mitochondrion)
   Genes: Crat or Cpt2

96. HMR 2737
   13Z,16Z,19Z-Docosatrienoylcarnitine [cytoplasm] + L-Carnitine [mitochondrion] ⇌ 13Z,16Z,19Z-Docosatrienoylcarnitine [mitochondrion] + L-Carnitine [cytoplasm]
   Genes: Slc22a19 or Slc22a30 or Slc22a26 or Slc22a28 or Slc22a27 or Slc22a29 or Slc22a1 or Slc25a20 or Slc25a29 or Slc22a4

97. Carnitine O-Acetyltransferase
   13Z,16Z,19Z-Docosatrienoyl Coenzyme A + L-Carnitine ⇌ 13Z,16Z,19Z-Docosatrienoylcarnitine + CoA  (mitochondrion)
   Genes: Crat or Cpt2

98. HMR 2740
   10Z,13Z,16Z,19Z-Docosatetraenoylcarnitine [cytoplasm] + L-Carnitine [mitochondrion] ⇌ 10Z,13Z,16Z,19Z-Docosatetraenoylcarnitine [mitochondrion] + L-Carnitine [cytoplasm]
   Genes: Slc22a19 or Slc22a30 or Slc22a26 or Slc22a28 or Slc22a27 or Slc22a29 or Slc22a1 or Slc25a20 or Slc25a29 or Slc22a4

99. Carnitine O-Acetyltransferase
   10Z,13Z,16Z,19Z-Docosatetraenoyl Coenzyme A + L-Carnitine ⇌ 10Z,13Z,16Z,19Z-Docosatetraenoylcarnitine + CoA  (mitochondrion)
   Genes: Crat or Cpt2

100. (9Z,12Z)-octadecadienoyl-l-carnitine:carnitine antiport (Cytosol to mitochondira)
   L-Carnitine [mitochondrion] + Linoleyl Carnitine [cytoplasm] ⇌ L-Carnitine [cytoplasm] + Linoleyl Carnitine [mitochondrion]
   Genes: Slc22a19 or Slc22a30 or Slc22a26 or Slc22a28 or Slc22a27 or Slc22a29 or Slc22a1 or Slc25a20 or Slc25a29 or Slc22a4

101. (6Z,9Z,12Z)-octadecatrienoyl-l-carnitine:carnitine antiport (Cytosol to mitochondira)
   L-Carnitine [mitochondrion] + Gamma-Linolenoylcarnitine [cytoplasm] ⇌ L-Carnitine [cytoplasm] + Gamma-Linolenoylcarnitine [mitochondrion]
   Genes: Slc22a19 or Slc22a30 or Slc22a26 or Slc22a28 or Slc22a27 or Slc22a29 or Slc22a1 or Slc25a20 or Slc25a29 or Slc22a4

102. HMR 2753
   L-Carnitine [cytoplasm] + 8Z,11Z,14Z-Eicosatrienoylcarnitine [mitochondrion] ⇌ L-Carnitine [mitochondrion] + 8Z,11Z,14Z-Eicosatrienoylcarnitine [cytoplasm]
   Genes: Slc22a19 or Slc22a30 or Slc22a26 or Slc22a28 or Slc22a27 or Slc22a29 or Slc22a1 or Slc25a20 or Slc25a29 or Slc22a4

103. HMR 2760
   Ocosatetraenoylcarnitine [mitochondrion] + L-Carnitine [cytoplasm] ⇌ Ocosatetraenoylcarnitine [cytoplasm] + L-Carnitine [mitochondrion]
   Genes: Slc22a19 or Slc22a30 or Slc22a26 or Slc22a28 or Slc22a27 or Slc22a29 or Slc22a1 or Slc25a20 or Slc25a29 or Slc22a4

104. HMR 2764
   L-Carnitine [mitochondrion] + 4Z,7Z,10Z,13Z,16Z-Docosapentaenoylcarnitine [cytoplasm] ⇌ L-Carnitine [cytoplasm] + 4Z,7Z,10Z,13Z,16Z-Docosapentaenoylcarnitine [mitochondrion]
   Genes: Slc22a19 or Slc22a30 or Slc22a26 or Slc22a28 or Slc22a27 or Slc22a29 or Slc22a1 or Slc25a20 or Slc25a29 or Slc22a4

105. HMR 2769
   11Z,14Z-Eicosadienoylcarnitine [mitochondrion] + L-Carnitine [cytoplasm] ⇌ 11Z,14Z-Eicosadienoylcarnitine [cytoplasm] + L-Carnitine [mitochondrion]
   Genes: Slc22a19 or Slc22a30 or Slc22a26 or Slc22a28 or Slc22a27 or Slc22a29 or Slc22a1 or Slc25a20 or Slc25a29 or Slc22a4

106. Carnitine O-Acetyltransferase
   (11Z,14Z)-Icosadienoyl Coenzyme A + L-Carnitine ⇌ 11Z,14Z-Eicosadienoylcarnitine + CoA  (mitochondrion)
   Genes: Crat or Cpt2

107. HMR 2772
   13Z,16Z-Docosadienoylcarnitine [cytoplasm] + L-Carnitine [mitochondrion] ⇌ 13Z,16Z-Docosadienoylcarnitine [mitochondrion] + L-Carnitine [cytoplasm]
   Genes: Slc22a19 or Slc22a30 or Slc22a26 or Slc22a28 or Slc22a27 or Slc22a29 or Slc22a1 or Slc25a20 or Slc25a29 or Slc22a4

108. Carnitine O-Acetyltransferase
   13Z,16Z-Docosadienoyl Coenzyme A + L-Carnitine ⇌ 13Z,16Z-Docosadienoylcarnitine + CoA + H+  (mitochondrion)
   Genes: Crat or Cpt2

109. HMR 2775
   10Z,13Z,16Z-Docosatrienoylcarnitine [cytoplasm] + L-Carnitine [mitochondrion] ⇌ 10Z,13Z,16Z-Docosatrienoylcarnitine [mitochondrion] + L-Carnitine [cytoplasm]
   Genes: Slc22a19 or Slc22a30 or Slc22a26 or Slc22a28 or Slc22a27 or Slc22a29 or Slc22a1 or Slc25a20 or Slc25a29 or Slc22a4

110. Carnitine O-Acetyltransferase
   10Z,13Z,16Z-Docosatrienoyl Coenzyme A + L-Carnitine ⇌ 10Z,13Z,16Z-Docosatrienoylcarnitine + CoA  (mitochondrion)
   Genes: Crat or Cpt2

111. HMR 3520
   L-Carnitine [mitochondrion] + 4,8-Dimethylnonanoyl Carnitine [cytoplasm] ⇌ L-Carnitine [cytoplasm] + 4,8-Dimethylnonanoyl Carnitine [mitochondrion]

112. HMR 8418
   L-Carnitine [mitochondrion] + 2,6 Dimethylheptanoyl Carnitine [cytoplasm] ⇌ L-Carnitine [cytoplasm] + 2,6 Dimethylheptanoyl Carnitine [mitochondrion]

113. Acetate mitochondrial transport via proton symport
   Acetate [cytoplasm] + H+ [cytoplasm] ⇌ Acetate [mitochondrion] + H+ [mitochondrion]

114. Equilibrative nucleoside transporter, mitochondrial
   Adenosine [cytoplasm] ⇌ Adenosine [mitochondrion]
   Genes: Slc29a1

115. Aldosterone intracellular transport
   Aldosterone [cytoplasm] ⇌ Aldosterone [mitochondrion]

116. L-asparagine transport, mitochondrial
   L-Asparagine [cytoplasm] → L-Asparagine [mitochondrion]

117. ADP/ATP transporter, mitochondrial, EC 2.7.4.6
   ADP [cytoplasm] + ATP [mitochondrion] → ADP [mitochondrion] + ATP [cytoplasm]
   Genes: Slc25a4 or Slc25a5 or Slc25a31

118. Beta-alanine transport, mitochondria
   Beta-Alanine [cytoplasm] ⇌ Beta-Alanine [mitochondrion]

119. (R)-3-Hydroxybutanoate mitochondrial transport via H+ symport
   (R)-3-Hydroxybutyrate [cytoplasm] + H+ [cytoplasm] ⇌ (R)-3-Hydroxybutyrate [mitochondrion] + H+ [mitochondrion]

120. Biotin reversible transport via proton symport, mitochondria
   Biotin [cytoplasm] + H+ [cytoplasm] ⇌ Biotin [mitochondrion] + H+ [mitochondrion]
   Genes: Slc16a1

121. Butyrate mitochondrial transport via proton symport, reversible
   Butyrate [cytoplasm] + H+ [cytoplasm] ⇌ Butyrate [mitochondrion] + H+ [mitochondrion]
   Genes: Slc16a1

122. Cob(II)alamine transport, mitochondrial
   Cob(Ii)Alamin [cytoplasm] → Cob(Ii)Alamin [mitochondrion]
   Genes: Mmaa

123. Intracellular transport
   Cytidine-5'-Diphosphate-Diacylglycerol [cytoplasm] ⇌ Cytidine-5'-Diphosphate-Diacylglycerol [mitochondrion]

124. Choline transport via diffusion (cytosol to mitochondria)
   Choline [cytoplasm] ⇌ Choline [mitochondrion]

125. Cholesterol intracellular transport
   Cholesterol [lysosome] ⇌ Cholesterol [mitochondrion]
   Genes: Stard3

126. Cholesterol intracellular transport
   Cholesterol [endoplasmic_reticulum] ⇌ Cholesterol [mitochondrion]

127. Cholesterol intracellular transport
   Cholesterol [cytoplasm] ⇌ Cholesterol [mitochondrion]

128. CO2 transport  diffusion   mitochondrial
   CO2 [cytoplasm] ⇌ CO2 [mitochondrion]

129. CoA transporter  mitochondrial   irreversible
   CoA [cytoplasm] ⇌ CoA [mitochondrion]
   Genes: Slc25a16

130. Cortisol intracellular transport
   Cortisol [cytoplasm] ⇌ Cortisol [mitochondrion]

131. Corticosterone intracellular transport
   Corticosterone [cytoplasm] ⇌ Corticosterone [mitochondrion]

132. Cyanide transport via diffusion (mitochondrial)
   Hydrogen Cyanide [cytoplasm] ⇌ Hydrogen Cyanide [mitochondrion]

Subsystem: Transport, mitochondrial